Transport in Komagataella phaffii GS115 (part 30 of 31)
Subsystem of modelPP_COL (edkerk/pcSecYeastSpecies), a genome-scale metabolic model of Komagataella phaffii GS115. It holds 6211 reactions and 186 genes.
The model file names no subsystems; reactions are grouped by the subsystem or pathway that their identifiers have in BiGG, VMH, KEGG or MetaCyc, so a group may be only a fragment of its pathway.

- PAS_chr1-3_0056_peptide [cytoplasm] => PAS_chr1-3_0056_peptide [nucleus]. Importing PAS_chr1-3_0056 into n, no gene assigned.
- PAS_chr1-3_0056_subunit [nucleus] => PAS_chr1-3_0056_subunit [cytoplasm]. export PAS_chr1-3_0056 subunit from n, no gene assigned.
- PAS_chr1-3_0056_subunit [nucleus] => PAS_chr1-3_0056_subunit [cytoplasm]. export PAS_chr1-3_0056 subunit from n, no gene assigned.
- PAS_chr1-3_0110_peptide [cytoplasm] => PAS_chr1-3_0110_peptide [nucleus]. Importing PAS_chr1-3_0110 into n, no gene assigned.
- PAS_chr1-3_0110_subunit [nucleus] => PAS_chr1-3_0110_subunit [cytoplasm]. export PAS_chr1-3_0110 subunit from n, no gene assigned.
- PAS_chr1-3_0110_subunit [nucleus] => PAS_chr1-3_0110_subunit [cytoplasm]. export PAS_chr1-3_0110 subunit from n, no gene assigned.
- PAS_chr1-3_0112_peptide [cytoplasm] => PAS_chr1-3_0112_peptide [nucleus]. Importing PAS_chr1-3_0112 into n, no gene assigned.
- PAS_chr1-3_0112_subunit [nucleus] => PAS_chr1-3_0112_subunit [cytoplasm]. export PAS_chr1-3_0112 subunit from n, no gene assigned.
- PAS_chr1-3_0112_subunit [nucleus] => PAS_chr1-3_0112_subunit [cytoplasm]. export PAS_chr1-3_0112 subunit from n, no gene assigned.
- PAS_chr1-3_0123_peptide [cytoplasm] => PAS_chr1-3_0123_peptide [nucleus]. Importing PAS_chr1-3_0123 into n, no gene assigned.
- PAS_chr1-3_0123_subunit [nucleus] => PAS_chr1-3_0123_subunit [cytoplasm]. export PAS_chr1-3_0123 subunit from n, no gene assigned.
- PAS_chr1-3_0123_subunit [nucleus] => PAS_chr1-3_0123_subunit [cytoplasm]. export PAS_chr1-3_0123 subunit from n, no gene assigned.
- PAS_chr1-3_0188_peptide [cytoplasm] => PAS_chr1-3_0188_peptide [nucleus]. Importing PAS_chr1-3_0188 into n, no gene assigned.
- PAS_chr1-3_0188_subunit [nucleus] => PAS_chr1-3_0188_subunit [cytoplasm]. export PAS_chr1-3_0188 subunit from n, no gene assigned.
- PAS_chr1-3_0188_subunit [nucleus] => PAS_chr1-3_0188_subunit [cytoplasm]. export PAS_chr1-3_0188 subunit from n, no gene assigned.
- PAS_chr1-3_0228_peptide [cytoplasm] => PAS_chr1-3_0228_peptide [nucleus]. Importing PAS_chr1-3_0228 into n, no gene assigned.
- PAS_chr1-3_0228_subunit [nucleus] => PAS_chr1-3_0228_subunit [cytoplasm]. export PAS_chr1-3_0228 subunit from n, no gene assigned.
- PAS_chr1-3_0228_subunit [nucleus] => PAS_chr1-3_0228_subunit [cytoplasm]. export PAS_chr1-3_0228 subunit from n, no gene assigned.
- PAS_chr1-3_0272_peptide [cytoplasm] => PAS_chr1-3_0272_peptide [nucleus]. Importing PAS_chr1-3_0272 into n, no gene assigned.
- PAS_chr1-3_0272_subunit [nucleus] => PAS_chr1-3_0272_subunit [cytoplasm]. export PAS_chr1-3_0272 subunit from n, no gene assigned.
- PAS_chr1-3_0272_subunit [nucleus] => PAS_chr1-3_0272_subunit [cytoplasm]. export PAS_chr1-3_0272 subunit from n, no gene assigned.
- PAS_chr1-4_0211_peptide [cytoplasm] => PAS_chr1-4_0211_peptide [nucleus]. Importing PAS_chr1-4_0211 into n, no gene assigned.
- PAS_chr1-4_0211_subunit [nucleus] => PAS_chr1-4_0211_subunit [cytoplasm]. export PAS_chr1-4_0211 subunit from n, no gene assigned.
- PAS_chr1-4_0211_subunit [nucleus] => PAS_chr1-4_0211_subunit [cytoplasm]. export PAS_chr1-4_0211 subunit from n, no gene assigned.
- PAS_chr1-4_0276_peptide [cytoplasm] => PAS_chr1-4_0276_peptide [nucleus]. Importing PAS_chr1-4_0276 into n, no gene assigned.
- PAS_chr1-4_0276_subunit [nucleus] => PAS_chr1-4_0276_subunit [cytoplasm]. export PAS_chr1-4_0276 subunit from n, no gene assigned.
- PAS_chr1-4_0276_subunit [nucleus] => PAS_chr1-4_0276_subunit [cytoplasm]. export PAS_chr1-4_0276 subunit from n, no gene assigned.
- PAS_chr1-4_0277_peptide [cytoplasm] => PAS_chr1-4_0277_peptide [nucleus]. Importing PAS_chr1-4_0277 into n, no gene assigned.
- PAS_chr1-4_0277_subunit [nucleus] => PAS_chr1-4_0277_subunit [cytoplasm]. export PAS_chr1-4_0277 subunit from n, no gene assigned.
- PAS_chr1-4_0277_subunit [nucleus] => PAS_chr1-4_0277_subunit [cytoplasm]. export PAS_chr1-4_0277 subunit from n, no gene assigned.
- PAS_chr1-4_0285_peptide [cytoplasm] => PAS_chr1-4_0285_peptide [nucleus]. Importing PAS_chr1-4_0285 into n, no gene assigned.
- PAS_chr1-4_0285_subunit [nucleus] => PAS_chr1-4_0285_subunit [cytoplasm]. export PAS_chr1-4_0285 subunit from n, no gene assigned.
- PAS_chr1-4_0285_subunit [nucleus] => PAS_chr1-4_0285_subunit [cytoplasm]. export PAS_chr1-4_0285 subunit from n, no gene assigned.
- PAS_chr1-4_0311_peptide [cytoplasm] => PAS_chr1-4_0311_peptide [nucleus]. Importing PAS_chr1-4_0311 into n, no gene assigned.
- PAS_chr1-4_0311_subunit [nucleus] => PAS_chr1-4_0311_subunit [cytoplasm]. export PAS_chr1-4_0311 subunit from n, no gene assigned.
- PAS_chr1-4_0311_subunit [nucleus] => PAS_chr1-4_0311_subunit [cytoplasm]. export PAS_chr1-4_0311 subunit from n, no gene assigned.
- PAS_chr1-4_0319_peptide [cytoplasm] => PAS_chr1-4_0319_peptide [nucleus]. Importing PAS_chr1-4_0319 into n, no gene assigned.
- PAS_chr1-4_0319_subunit [nucleus] => PAS_chr1-4_0319_subunit [cytoplasm]. export PAS_chr1-4_0319 subunit from n, no gene assigned.
- PAS_chr1-4_0319_subunit [nucleus] => PAS_chr1-4_0319_subunit [cytoplasm]. export PAS_chr1-4_0319 subunit from n, no gene assigned.
- PAS_chr1-4_0356_peptide [cytoplasm] => PAS_chr1-4_0356_peptide [nucleus]. Importing PAS_chr1-4_0356 into n, no gene assigned.
- PAS_chr1-4_0356_subunit [nucleus] => PAS_chr1-4_0356_subunit [cytoplasm]. export PAS_chr1-4_0356 subunit from n, no gene assigned.
- PAS_chr1-4_0356_subunit [nucleus] => PAS_chr1-4_0356_subunit [cytoplasm]. export PAS_chr1-4_0356 subunit from n, no gene assigned.
- PAS_chr1-4_0403_peptide [cytoplasm] => PAS_chr1-4_0403_peptide [nucleus]. Importing PAS_chr1-4_0403 into n, no gene assigned.
- PAS_chr1-4_0403_subunit [nucleus] => PAS_chr1-4_0403_subunit [cytoplasm]. export PAS_chr1-4_0403 subunit from n, no gene assigned.
- PAS_chr1-4_0403_subunit [nucleus] => PAS_chr1-4_0403_subunit [cytoplasm]. export PAS_chr1-4_0403 subunit from n, no gene assigned.
- 3 H2O [cytoplasm] + 3 ATP [cytoplasm] + PAS_chr1-4_0490_translocate_3 [cytoplasm] => 3 H+ [cytoplasm] + 3 Phosphate [cytoplasm] + 3 ADP [cytoplasm] + PAS_chr1-4_0490 [endoplasmic reticulum]. PAS_chr1-4_0490_Post_translation_PSTA_sec_BIP_NEFS_complex, no gene assigned.
- H2O [cytoplasm] + PAS_chr1-4_0490_translocate_3 [cytoplasm] => PAS_chr1-4_0490 [endoplasmic reticulum] + PAS_chr1-4_0490_sp [endoplasmic reticulum]. PAS_chr1-4_0490_Signal peptidase, no gene assigned.
- PAS_chr1-4_0490_sp [endoplasmic reticulum] => PAS_chr1-4_0490_sp [cytoplasm]. PAS_chr1-4_0490_export sp to cytosol, no gene assigned.
- 8 Ubiquitin_for_Transfer [cytoplasm] + PAS_chr1-4_0490_misf_G5 [endoplasmic reticulum] => 8 Ubiquitin [cytoplasm] + PAS_chr1-4_0490_misf_G6 [cytoplasm]. PAS_chr1-4_0490_Survaliancecplx formation of misfoled protein_Yos9p_Hrd1p_Hrd3p, no gene assigned.
- PAS_chr1-4_0490_COP_coated [endoplasmic reticulum] => PAS_chr1-4_0490_COP_coated [cytoplasm]. PAS_chr1-4_0490_COPII_common_ERGLA_Sec12p_Sar1p_Sec23p_Sec24p_Erv29p COPII formation, no gene assigned.
- H2O [cytoplasm] + GTP [cytoplasm] + PAS_chr1-4_0490_COP_coated [cytoplasm] => H+ [cytoplasm] + Phosphate [cytoplasm] + GDP [cytoplasm] + PAS_chr1-4_0490 [Golgi]. PAS_chr1-4_0490_COPII_common_ERGLA_Ypt1p_Uso1p_Bet3p_Bet5p_Trs20p_Trs23p_Trs31p_Trs33p COPII fusion, no gene assigned.
- PAS_chr1-4_0490_mature [Golgi] => PAS_chr1-4_0490_folding [cytoplasm]. PAS chr1-4 0490 mature transportFromGolgiToOthercompartment, no gene assigned.
- PAS_chr1-4_0493_peptide [cytoplasm] => PAS_chr1-4_0493_peptide [nucleus]. Importing PAS_chr1-4_0493 into n, no gene assigned.
- PAS_chr1-4_0493_subunit [nucleus] => PAS_chr1-4_0493_subunit [cytoplasm]. export PAS_chr1-4_0493 subunit from n, no gene assigned.
- PAS_chr1-4_0493_subunit [nucleus] => PAS_chr1-4_0493_subunit [cytoplasm]. export PAS_chr1-4_0493 subunit from n, no gene assigned.
- PAS_chr1-4_0539_peptide [cytoplasm] => PAS_chr1-4_0539_peptide [nucleus]. Importing PAS_chr1-4_0539 into n, no gene assigned.
- PAS_chr1-4_0539_subunit [nucleus] => PAS_chr1-4_0539_subunit [cytoplasm]. export PAS_chr1-4_0539 subunit from n, no gene assigned.
- PAS_chr1-4_0539_subunit [nucleus] => PAS_chr1-4_0539_subunit [cytoplasm]. export PAS_chr1-4_0539 subunit from n, no gene assigned.
- PAS_chr1-4_0592_peptide [cytoplasm] => PAS_chr1-4_0592_peptide [nucleus]. Importing PAS_chr1-4_0592 into n, no gene assigned.
- PAS_chr1-4_0592_subunit [nucleus] => PAS_chr1-4_0592_subunit [cytoplasm]. export PAS_chr1-4_0592 subunit from n, no gene assigned.
- PAS_chr1-4_0592_subunit [nucleus] => PAS_chr1-4_0592_subunit [cytoplasm]. export PAS_chr1-4_0592 subunit from n, no gene assigned.
- PAS_chr1-4_0640_peptide [cytoplasm] => PAS_chr1-4_0640_peptide [nucleus]. Importing PAS_chr1-4_0640 into n, no gene assigned.
- PAS_chr1-4_0640_subunit [nucleus] => PAS_chr1-4_0640_subunit [cytoplasm]. export PAS_chr1-4_0640 subunit from n, no gene assigned.
- PAS_chr1-4_0640_subunit [nucleus] => PAS_chr1-4_0640_subunit [cytoplasm]. export PAS_chr1-4_0640 subunit from n, no gene assigned.
- PAS_chr1-4_0642_peptide [cytoplasm] => PAS_chr1-4_0642_peptide [nucleus]. Importing PAS_chr1-4_0642 into n, no gene assigned.
- PAS_chr1-4_0642_subunit [nucleus] => PAS_chr1-4_0642_subunit [cytoplasm]. export PAS_chr1-4_0642 subunit from n, no gene assigned.
- PAS_chr1-4_0642_subunit [nucleus] => PAS_chr1-4_0642_subunit [cytoplasm]. export PAS_chr1-4_0642 subunit from n, no gene assigned.
- PAS_chr1-4_0664_peptide [cytoplasm] => PAS_chr1-4_0664_peptide [nucleus]. Importing PAS_chr1-4_0664 into n, no gene assigned.
- PAS_chr1-4_0664_subunit [nucleus] => PAS_chr1-4_0664_subunit [cytoplasm]. export PAS_chr1-4_0664 subunit from n, no gene assigned.
- PAS_chr1-4_0664_subunit [nucleus] => PAS_chr1-4_0664_subunit [cytoplasm]. export PAS_chr1-4_0664 subunit from n, no gene assigned.
- PAS_chr2-1_0030_peptide [cytoplasm] => PAS_chr2-1_0030_peptide [nucleus]. Importing PAS_chr2-1_0030 into n, no gene assigned.
- PAS_chr2-1_0030_subunit [nucleus] => PAS_chr2-1_0030_subunit [cytoplasm]. export PAS_chr2-1_0030 subunit from n, no gene assigned.
- PAS_chr2-1_0030_subunit [nucleus] => PAS_chr2-1_0030_subunit [cytoplasm]. export PAS_chr2-1_0030 subunit from n, no gene assigned.
- PAS_chr2-1_0234_peptide [cytoplasm] => PAS_chr2-1_0234_peptide [nucleus]. Importing PAS_chr2-1_0234 into n, no gene assigned.
- PAS_chr2-1_0234_subunit [nucleus] => PAS_chr2-1_0234_subunit [cytoplasm]. export PAS_chr2-1_0234 subunit from n, no gene assigned.
- PAS_chr2-1_0234_subunit [nucleus] => PAS_chr2-1_0234_subunit [cytoplasm]. export PAS_chr2-1_0234 subunit from n, no gene assigned.
- PAS_chr2-1_0245_peptide [cytoplasm] => PAS_chr2-1_0245_peptide [nucleus]. Importing PAS_chr2-1_0245 into n, no gene assigned.
- PAS_chr2-1_0245_subunit [nucleus] => PAS_chr2-1_0245_subunit [cytoplasm]. export PAS_chr2-1_0245 subunit from n, no gene assigned.
- PAS_chr2-1_0245_subunit [nucleus] => PAS_chr2-1_0245_subunit [cytoplasm]. export PAS_chr2-1_0245 subunit from n, no gene assigned.
- PAS_chr2-1_0378_peptide [cytoplasm] => PAS_chr2-1_0378_peptide [nucleus]. Importing PAS_chr2-1_0378 into n, no gene assigned.
- PAS_chr2-1_0378_subunit [nucleus] => PAS_chr2-1_0378_subunit [cytoplasm]. export PAS_chr2-1_0378 subunit from n, no gene assigned.
- PAS_chr2-1_0378_subunit [nucleus] => PAS_chr2-1_0378_subunit [cytoplasm]. export PAS_chr2-1_0378 subunit from n, no gene assigned.
- PAS_chr2-1_0481_peptide [cytoplasm] => PAS_chr2-1_0481_peptide [nucleus]. Importing PAS_chr2-1_0481 into n, no gene assigned.
- PAS_chr2-1_0481_subunit [nucleus] => PAS_chr2-1_0481_subunit [cytoplasm]. export PAS_chr2-1_0481 subunit from n, no gene assigned.
- PAS_chr2-1_0481_subunit [nucleus] => PAS_chr2-1_0481_subunit [cytoplasm]. export PAS_chr2-1_0481 subunit from n, no gene assigned.
- PAS_chr2-1_0592_peptide [cytoplasm] => PAS_chr2-1_0592_peptide [nucleus]. Importing PAS_chr2-1_0592 into n, no gene assigned.
- PAS_chr2-1_0592_subunit [nucleus] => PAS_chr2-1_0592_subunit [cytoplasm]. export PAS_chr2-1_0592 subunit from n, no gene assigned.
- PAS_chr2-1_0592_subunit [nucleus] => PAS_chr2-1_0592_subunit [cytoplasm]. export PAS_chr2-1_0592 subunit from n, no gene assigned.
- PAS_chr2-1_0606_peptide [cytoplasm] => PAS_chr2-1_0606_peptide [nucleus]. Importing PAS_chr2-1_0606 into n, no gene assigned.
- PAS_chr2-1_0606_subunit [nucleus] => PAS_chr2-1_0606_subunit [cytoplasm]. export PAS_chr2-1_0606 subunit from n, no gene assigned.
- PAS_chr2-1_0606_subunit [nucleus] => PAS_chr2-1_0606_subunit [cytoplasm]. export PAS_chr2-1_0606 subunit from n, no gene assigned.
- PAS_chr2-1_0655_peptide [cytoplasm] => PAS_chr2-1_0655_peptide [nucleus]. Importing PAS_chr2-1_0655 into n, no gene assigned.
- PAS_chr2-1_0655_subunit [nucleus] => PAS_chr2-1_0655_subunit [cytoplasm]. export PAS_chr2-1_0655 subunit from n, no gene assigned.
- PAS_chr2-1_0655_subunit [nucleus] => PAS_chr2-1_0655_subunit [cytoplasm]. export PAS_chr2-1_0655 subunit from n, no gene assigned.
- PAS_chr2-1_0680_peptide [cytoplasm] => PAS_chr2-1_0680_peptide [nucleus]. Importing PAS_chr2-1_0680 into n, no gene assigned.
- PAS_chr2-1_0680_subunit [nucleus] => PAS_chr2-1_0680_subunit [cytoplasm]. export PAS_chr2-1_0680 subunit from n, no gene assigned.
- PAS_chr2-1_0680_subunit [nucleus] => PAS_chr2-1_0680_subunit [cytoplasm]. export PAS_chr2-1_0680 subunit from n, no gene assigned.
- PAS_chr2-1_0709_peptide [cytoplasm] => PAS_chr2-1_0709_peptide [nucleus]. Importing PAS_chr2-1_0709 into n, no gene assigned.
- PAS_chr2-1_0709_subunit [nucleus] => PAS_chr2-1_0709_subunit [cytoplasm]. export PAS_chr2-1_0709 subunit from n, no gene assigned.
- PAS_chr2-1_0709_subunit [nucleus] => PAS_chr2-1_0709_subunit [cytoplasm]. export PAS_chr2-1_0709 subunit from n, no gene assigned.
- PAS_chr2-1_0725_peptide [cytoplasm] => PAS_chr2-1_0725_peptide [nucleus]. Importing PAS_chr2-1_0725 into n, no gene assigned.
- PAS_chr2-1_0725_subunit [nucleus] => PAS_chr2-1_0725_subunit [cytoplasm]. export PAS_chr2-1_0725 subunit from n, no gene assigned.
- PAS_chr2-1_0725_subunit [nucleus] => PAS_chr2-1_0725_subunit [cytoplasm]. export PAS_chr2-1_0725 subunit from n, no gene assigned.
- PAS_chr2-1_0781_peptide [cytoplasm] => PAS_chr2-1_0781_peptide [nucleus]. Importing PAS_chr2-1_0781 into n, no gene assigned.
- PAS_chr2-1_0781_subunit [nucleus] => PAS_chr2-1_0781_subunit [cytoplasm]. export PAS_chr2-1_0781 subunit from n, no gene assigned.
- PAS_chr2-1_0781_subunit [nucleus] => PAS_chr2-1_0781_subunit [cytoplasm]. export PAS_chr2-1_0781 subunit from n, no gene assigned.
- PAS_chr2-1_0861_peptide [cytoplasm] => PAS_chr2-1_0861_peptide [nucleus]. Importing PAS_chr2-1_0861 into n, no gene assigned.
- PAS_chr2-1_0861_subunit [nucleus] => PAS_chr2-1_0861_subunit [cytoplasm]. export PAS_chr2-1_0861 subunit from n, no gene assigned.
- PAS_chr2-1_0861_subunit [nucleus] => PAS_chr2-1_0861_subunit [cytoplasm]. export PAS_chr2-1_0861 subunit from n, no gene assigned.
- PAS_chr2-1_0863_peptide [cytoplasm] => PAS_chr2-1_0863_peptide [nucleus]. Importing PAS_chr2-1_0863 into n, no gene assigned.
- PAS_chr2-1_0863_subunit [nucleus] => PAS_chr2-1_0863_subunit [cytoplasm]. export PAS_chr2-1_0863 subunit from n, no gene assigned.
- PAS_chr2-1_0863_subunit [nucleus] => PAS_chr2-1_0863_subunit [cytoplasm]. export PAS_chr2-1_0863 subunit from n, no gene assigned.
- PAS_chr2-2_0045_peptide [cytoplasm] => PAS_chr2-2_0045_peptide [nucleus]. Importing PAS_chr2-2_0045 into n, no gene assigned.
- PAS_chr2-2_0045_subunit [nucleus] => PAS_chr2-2_0045_subunit [cytoplasm]. export PAS_chr2-2_0045 subunit from n, no gene assigned.
- PAS_chr2-2_0045_subunit [nucleus] => PAS_chr2-2_0045_subunit [cytoplasm]. export PAS_chr2-2_0045 subunit from n, no gene assigned.
- PAS_chr2-2_0055_peptide [cytoplasm] => PAS_chr2-2_0055_peptide [nucleus]. Importing PAS_chr2-2_0055 into n, no gene assigned.
- PAS_chr2-2_0055_subunit [nucleus] => PAS_chr2-2_0055_subunit [cytoplasm]. export PAS_chr2-2_0055 subunit from n, no gene assigned.
- PAS_chr2-2_0055_subunit [nucleus] => PAS_chr2-2_0055_subunit [cytoplasm]. export PAS_chr2-2_0055 subunit from n, no gene assigned.
- PAS_chr2-2_0099_peptide [cytoplasm] => PAS_chr2-2_0099_peptide [nucleus]. Importing PAS_chr2-2_0099 into n, no gene assigned.
- PAS_chr2-2_0099_subunit [nucleus] => PAS_chr2-2_0099_subunit [cytoplasm]. export PAS_chr2-2_0099 subunit from n, no gene assigned.
- PAS_chr2-2_0099_subunit [nucleus] => PAS_chr2-2_0099_subunit [cytoplasm]. export PAS_chr2-2_0099 subunit from n, no gene assigned.
- PAS_chr2-2_0129_peptide [cytoplasm] => PAS_chr2-2_0129_peptide [nucleus]. Importing PAS_chr2-2_0129 into n, no gene assigned.
- PAS_chr2-2_0129_subunit [nucleus] => PAS_chr2-2_0129_subunit [cytoplasm]. export PAS_chr2-2_0129 subunit from n, no gene assigned.
- PAS_chr2-2_0129_subunit [nucleus] => PAS_chr2-2_0129_subunit [cytoplasm]. export PAS_chr2-2_0129 subunit from n, no gene assigned.
- PAS_chr2-2_0130_peptide [cytoplasm] => PAS_chr2-2_0130_peptide [nucleus]. Importing PAS_chr2-2_0130 into n, no gene assigned.
- PAS_chr2-2_0130_subunit [nucleus] => PAS_chr2-2_0130_subunit [cytoplasm]. export PAS_chr2-2_0130 subunit from n, no gene assigned.
- PAS_chr2-2_0130_subunit [nucleus] => PAS_chr2-2_0130_subunit [cytoplasm]. export PAS_chr2-2_0130 subunit from n, no gene assigned.
- PAS_chr2-2_0196_peptide [cytoplasm] => PAS_chr2-2_0196_peptide [nucleus]. Importing PAS_chr2-2_0196 into n, no gene assigned.
- PAS_chr2-2_0196_subunit [nucleus] => PAS_chr2-2_0196_subunit [cytoplasm]. export PAS_chr2-2_0196 subunit from n, no gene assigned.
- PAS_chr2-2_0196_subunit [nucleus] => PAS_chr2-2_0196_subunit [cytoplasm]. export PAS_chr2-2_0196 subunit from n, no gene assigned.
- PAS_chr2-2_0242_peptide [cytoplasm] => PAS_chr2-2_0242_peptide [nucleus]. Importing PAS_chr2-2_0242 into n, no gene assigned.
- PAS_chr2-2_0242_subunit [nucleus] => PAS_chr2-2_0242_subunit [cytoplasm]. export PAS_chr2-2_0242 subunit from n, no gene assigned.
- PAS_chr2-2_0242_subunit [nucleus] => PAS_chr2-2_0242_subunit [cytoplasm]. export PAS_chr2-2_0242 subunit from n, no gene assigned.
- PAS_chr2-2_0379_peptide [cytoplasm] => PAS_chr2-2_0379_peptide [nucleus]. Importing PAS_chr2-2_0379 into n, no gene assigned.
- PAS_chr2-2_0379_subunit [nucleus] => PAS_chr2-2_0379_subunit [cytoplasm]. export PAS_chr2-2_0379 subunit from n, no gene assigned.
- PAS_chr2-2_0379_subunit [nucleus] => PAS_chr2-2_0379_subunit [cytoplasm]. export PAS_chr2-2_0379 subunit from n, no gene assigned.
- PAS_chr3_0065_peptide [cytoplasm] => PAS_chr3_0065_peptide [nucleus]. Importing PAS_chr3_0065 into n, no gene assigned.
- PAS_chr3_0065_subunit [nucleus] => PAS_chr3_0065_subunit [cytoplasm]. export PAS_chr3_0065 subunit from n, no gene assigned.
- PAS_chr3_0094_peptide [cytoplasm] => PAS_chr3_0094_peptide [nucleus]. Importing PAS_chr3_0094 into n, no gene assigned.
- PAS_chr3_0094_subunit [nucleus] => PAS_chr3_0094_subunit [cytoplasm]. export PAS_chr3_0094 subunit from n, no gene assigned.
- PAS_chr3_0110_peptide [cytoplasm] => PAS_chr3_0110_peptide [nucleus]. Importing PAS_chr3_0110 into n, no gene assigned.
- PAS_chr3_0110_subunit [nucleus] => PAS_chr3_0110_subunit [cytoplasm]. export PAS_chr3_0110 subunit from n, no gene assigned.
- PAS_chr3_0131_peptide [cytoplasm] => PAS_chr3_0131_peptide [nucleus]. Importing PAS_chr3_0131 into n, no gene assigned.
- PAS_chr3_0131_subunit [nucleus] => PAS_chr3_0131_subunit [cytoplasm]. export PAS_chr3_0131 subunit from n, no gene assigned.
- PAS_chr3_0160_peptide [cytoplasm] => PAS_chr3_0160_peptide [nucleus]. Importing PAS_chr3_0160 into n, no gene assigned.
- PAS_chr3_0160_subunit [nucleus] => PAS_chr3_0160_subunit [cytoplasm]. export PAS_chr3_0160 subunit from n, no gene assigned.
- PAS_chr3_0207_peptide [cytoplasm] => PAS_chr3_0207_peptide [nucleus]. Importing PAS_chr3_0207 into n, no gene assigned.
- PAS_chr3_0207_subunit [nucleus] => PAS_chr3_0207_subunit [cytoplasm]. export PAS_chr3_0207 subunit from n, no gene assigned.
- PAS_chr3_0212_peptide [cytoplasm] => PAS_chr3_0212_peptide [nucleus]. Importing PAS_chr3_0212 into n, no gene assigned.
- PAS_chr3_0212_subunit [nucleus] => PAS_chr3_0212_subunit [cytoplasm]. export PAS_chr3_0212 subunit from n, no gene assigned.
- PAS_chr3_0240_peptide [cytoplasm] => PAS_chr3_0240_peptide [nucleus]. Importing PAS_chr3_0240 into n, no gene assigned.
- PAS_chr3_0240_subunit [nucleus] => PAS_chr3_0240_subunit [cytoplasm]. export PAS_chr3_0240 subunit from n, no gene assigned.
- PAS_chr3_0268_peptide [cytoplasm] => PAS_chr3_0268_peptide [nucleus]. Importing PAS_chr3_0268 into n, no gene assigned.
- PAS_chr3_0268_subunit [nucleus] => PAS_chr3_0268_subunit [cytoplasm]. export PAS_chr3_0268 subunit from n, no gene assigned.
- 7 H2O [cytoplasm] + 7 ATP [cytoplasm] + PAS_chr3_0290_translocate_3 [cytoplasm] => 7 H+ [cytoplasm] + 7 Phosphate [cytoplasm] + 7 ADP [cytoplasm] + PAS_chr3_0290 [endoplasmic reticulum]. PAS_chr3_0290_Post_translation_PSTA_sec_BIP_NEFS_complex, no gene assigned.
- H2O [cytoplasm] + PAS_chr3_0290_translocate_3 [cytoplasm] => PAS_chr3_0290 [endoplasmic reticulum] + PAS_chr3_0290_sp [endoplasmic reticulum]. PAS_chr3_0290_Signal peptidase, no gene assigned.
- PAS_chr3_0290_sp [endoplasmic reticulum] => PAS_chr3_0290_sp [cytoplasm]. PAS_chr3_0290_export sp to cytosol, no gene assigned.
- 8 Ubiquitin_for_Transfer [cytoplasm] + PAS_chr3_0290_OG_M1_M9_misf_G5 [endoplasmic reticulum] => 8 Ubiquitin [cytoplasm] + PAS_chr3_0290_OG_M1_M9_misf_G6 [cytoplasm]. PAS_chr3_0290_OG_M1_M9_Survaliancecplx formation of misfoled protein_Yos9p_Hrd1p_Hrd3p, no gene assigned.
- PAS_chr3_0290_OG_M1_M9_misf_G6 [cytoplasm] => 2 N-Acetyl-D-glucosamine 1-phosphate [cytoplasm] + 10 D-Mannose [endoplasmic reticulum] + PAS_chr3_0290_misfolding [cytoplasm]. PAS chr3 0290 OG M1 M9 ERAD sec Dsk2p Rad23p Png1p Uba1p complex, no gene assigned.
- PAS_chr3_0290_OG_M1_M8_COP_coated [endoplasmic reticulum] => PAS_chr3_0290_OG_M1_M8_COP_coated [cytoplasm]. PAS_chr3_0290_OG_M1_M8_COPII_common_ERGLA_Sec12p_Sar1p_Sec23p_Sec24p_Erv29p COPII formation, no gene assigned.
- H2O [cytoplasm] + GTP [cytoplasm] + PAS_chr3_0290_OG_M1_M8_COP_coated [cytoplasm] => H+ [cytoplasm] + Phosphate [cytoplasm] + GDP [cytoplasm] + PAS_chr3_0290_OG_M1_M8 [Golgi]. PAS_chr3_0290_OG_M1_M8_COPII_common_ERGLA_Ypt1p_Uso1p_bug1p_Bet3p_Bet5p_Trs20p_Trs23p_Trs31p_Trs33p COPII fusion, no gene assigned.
- 4 H2O [cytoplasm] + 4 GTP [cytoplasm] + PAS_chr3_0290_OG_M1_M8_GNG_G4_GOG_G1_mature [Golgi] => 4 H+ [cytoplasm] + 4 Phosphate [cytoplasm] + 4 GDP [cytoplasm] + PAS_chr3_0290_folding [vacuolar membrane]. PAS_chr3_0290_OG_M1_M8_GNG_G4_GOG_G1_mature_Direct vacuol transit pathway_Apl6p_Aps3p_Apm3p_Apl5p_Vam3p_Clc1p_Chc1p_Arf1p_Swa2p_Vps1p, no gene assigned.
- PAS_chr3_0344_peptide [cytoplasm] => PAS_chr3_0344_peptide [nucleus]. Importing PAS_chr3_0344 into n, no gene assigned.
- PAS_chr3_0344_subunit [nucleus] => PAS_chr3_0344_subunit [cytoplasm]. export PAS_chr3_0344 subunit from n, no gene assigned.
- PAS_chr3_0573_peptide [cytoplasm] => PAS_chr3_0573_peptide [nucleus]. Importing PAS_chr3_0573 into n, no gene assigned.
- PAS_chr3_0573_subunit [nucleus] => PAS_chr3_0573_subunit [cytoplasm]. export PAS_chr3_0573 subunit from n, no gene assigned.
- PAS_chr3_0681_peptide [cytoplasm] => PAS_chr3_0681_peptide [mitochondrion]. Importing PAS_chr3_0681 into m, no gene assigned.
- PAS_chr3_0681_subunit [mitochondrion] => PAS_chr3_0681_subunit [cytoplasm]. export PAS_chr3_0681 subunit from m, no gene assigned.
- PAS_chr3_0683_peptide [cytoplasm] => PAS_chr3_0683_peptide [nucleus]. Importing PAS_chr3_0683 into n, no gene assigned.
- PAS_chr3_0683_subunit [nucleus] => PAS_chr3_0683_subunit [cytoplasm]. export PAS_chr3_0683 subunit from n, no gene assigned.
- PAS_chr3_0684_peptide [cytoplasm] => PAS_chr3_0684_peptide [nucleus]. Importing PAS_chr3_0684 into n, no gene assigned.
- PAS_chr3_0684_subunit [nucleus] => PAS_chr3_0684_subunit [cytoplasm]. export PAS_chr3_0684 subunit from n, no gene assigned.
- PAS_chr3_0722_peptide [cytoplasm] => PAS_chr3_0722_peptide [nucleus]. Importing PAS_chr3_0722 into n, no gene assigned.
- PAS_chr3_0722_subunit [nucleus] => PAS_chr3_0722_subunit [cytoplasm]. export PAS_chr3_0722 subunit from n, no gene assigned.
- PAS_chr3_0738_peptide [cytoplasm] => PAS_chr3_0738_peptide [nucleus]. Importing PAS_chr3_0738 into n, no gene assigned.
- PAS_chr3_0738_subunit [nucleus] => PAS_chr3_0738_subunit [cytoplasm]. export PAS_chr3_0738 subunit from n, no gene assigned.
- PAS_chr3_0757_peptide [cytoplasm] => PAS_chr3_0757_peptide [nucleus]. Importing PAS_chr3_0757 into n, no gene assigned.
- PAS_chr3_0757_subunit [nucleus] => PAS_chr3_0757_subunit [cytoplasm]. export PAS_chr3_0757 subunit from n, no gene assigned.
- PAS_chr3_0782_peptide [cytoplasm] => PAS_chr3_0782_peptide [nucleus]. Importing PAS_chr3_0782 into n, no gene assigned.
- PAS_chr3_0782_subunit [nucleus] => PAS_chr3_0782_subunit [cytoplasm]. export PAS_chr3_0782 subunit from n, no gene assigned.
- PAS_chr3_0785_peptide [cytoplasm] => PAS_chr3_0785_peptide [nucleus]. Importing PAS_chr3_0785 into n, no gene assigned.
- PAS_chr3_0785_subunit [nucleus] => PAS_chr3_0785_subunit [cytoplasm]. export PAS_chr3_0785 subunit from n, no gene assigned.
- PAS_chr3_0818_peptide [cytoplasm] => PAS_chr3_0818_peptide [nucleus]. Importing PAS_chr3_0818 into n, no gene assigned.
- PAS_chr3_0818_subunit [nucleus] => PAS_chr3_0818_subunit [cytoplasm]. export PAS_chr3_0818 subunit from n, no gene assigned.
- PAS_chr3_0846_peptide [cytoplasm] => PAS_chr3_0846_peptide [nucleus]. Importing PAS_chr3_0846 into n, no gene assigned.
- PAS_chr3_0846_subunit [nucleus] => PAS_chr3_0846_subunit [cytoplasm]. export PAS_chr3_0846 subunit from n, no gene assigned.
- PAS_chr3_0903_peptide [cytoplasm] => PAS_chr3_0903_peptide [nucleus]. Importing PAS_chr3_0903 into n, no gene assigned.
- PAS_chr3_0903_subunit [nucleus] => PAS_chr3_0903_subunit [cytoplasm]. export PAS_chr3_0903 subunit from n, no gene assigned.
- PAS_chr3_0991_peptide [cytoplasm] => PAS_chr3_0991_peptide [nucleus]. Importing PAS_chr3_0991 into n, no gene assigned.
- PAS_chr3_0991_subunit [nucleus] => PAS_chr3_0991_subunit [cytoplasm]. export PAS_chr3_0991 subunit from n, no gene assigned.
- PAS_chr3_1036_peptide [cytoplasm] => PAS_chr3_1036_peptide [nucleus]. Importing PAS_chr3_1036 into n, no gene assigned.
- PAS_chr3_1036_subunit [nucleus] => PAS_chr3_1036_subunit [cytoplasm]. export PAS_chr3_1036 subunit from n, no gene assigned.
- PAS_chr3_1041_peptide [cytoplasm] => PAS_chr3_1041_peptide [nucleus]. Importing PAS_chr3_1041 into n, no gene assigned.
- PAS_chr3_1041_subunit [nucleus] => PAS_chr3_1041_subunit [cytoplasm]. export PAS_chr3_1041 subunit from n, no gene assigned.
- PAS_chr3_1103_peptide [cytoplasm] => PAS_chr3_1103_peptide [nucleus]. Importing PAS_chr3_1103 into n, no gene assigned.
- PAS_chr3_1103_subunit [nucleus] => PAS_chr3_1103_subunit [cytoplasm]. export PAS_chr3_1103 subunit from n, no gene assigned.
- PAS_chr3_1118_peptide [cytoplasm] => PAS_chr3_1118_peptide [nucleus]. Importing PAS_chr3_1118 into n, no gene assigned.
- PAS_chr3_1118_subunit [nucleus] => PAS_chr3_1118_subunit [cytoplasm]. export PAS_chr3_1118 subunit from n, no gene assigned.
- PAS_chr3_1129_peptide [cytoplasm] => PAS_chr3_1129_peptide [nucleus]. Importing PAS_chr3_1129 into n, no gene assigned.
- PAS_chr3_1129_subunit [nucleus] => PAS_chr3_1129_subunit [cytoplasm]. export PAS_chr3_1129 subunit from n, no gene assigned.
- PAS_chr4_0030_peptide [cytoplasm] => PAS_chr4_0030_peptide [nucleus]. Importing PAS_chr4_0030 into n, no gene assigned.
- PAS_chr4_0030_subunit [nucleus] => PAS_chr4_0030_subunit [cytoplasm]. export PAS_chr4_0030 subunit from n, no gene assigned.
- PAS_chr4_0105_peptide [cytoplasm] => PAS_chr4_0105_peptide [nucleus]. Importing PAS_chr4_0105 into n, no gene assigned.
- PAS_chr4_0105_subunit [nucleus] => PAS_chr4_0105_subunit [cytoplasm]. export PAS_chr4_0105 subunit from n, no gene assigned.
- PAS_chr4_0185_peptide [cytoplasm] => PAS_chr4_0185_peptide [nucleus]. Importing PAS_chr4_0185 into n, no gene assigned.
- PAS_chr4_0185_subunit [nucleus] => PAS_chr4_0185_subunit [cytoplasm]. export PAS_chr4_0185 subunit from n, no gene assigned.
- PAS_chr4_0231_peptide [cytoplasm] => PAS_chr4_0231_peptide [nucleus]. Importing PAS_chr4_0231 into n, no gene assigned.
- PAS_chr4_0231_subunit [nucleus] => PAS_chr4_0231_subunit [cytoplasm]. export PAS_chr4_0231 subunit from n, no gene assigned.
- PAS_chr4_0258_peptide [cytoplasm] => PAS_chr4_0258_peptide [nucleus]. Importing PAS_chr4_0258 into n, no gene assigned.
- PAS_chr4_0258_subunit [nucleus] => PAS_chr4_0258_subunit [cytoplasm]. export PAS_chr4_0258 subunit from n, no gene assigned.
- PAS_chr4_0278_peptide [cytoplasm] => PAS_chr4_0278_peptide [nucleus]. Importing PAS_chr4_0278 into n, no gene assigned.
- PAS_chr4_0278_subunit [nucleus] => PAS_chr4_0278_subunit [cytoplasm]. export PAS_chr4_0278 subunit from n, no gene assigned.
- PAS_chr4_0299_peptide [cytoplasm] => PAS_chr4_0299_peptide [nucleus]. Importing PAS_chr4_0299 into n, no gene assigned.
- PAS_chr4_0299_subunit [nucleus] => PAS_chr4_0299_subunit [cytoplasm]. export PAS_chr4_0299 subunit from n, no gene assigned.
- PAS_chr4_0423_peptide [cytoplasm] => PAS_chr4_0423_peptide [nucleus]. Importing PAS_chr4_0423 into n, no gene assigned.
- PAS_chr4_0423_subunit [nucleus] => PAS_chr4_0423_subunit [cytoplasm]. export PAS_chr4_0423 subunit from n, no gene assigned.
- PAS_chr4_0464_peptide [cytoplasm] => PAS_chr4_0464_peptide [nucleus]. Importing PAS_chr4_0464 into n, no gene assigned.
- PAS_chr4_0464_subunit [nucleus] => PAS_chr4_0464_subunit [cytoplasm]. export PAS_chr4_0464 subunit from n, no gene assigned.
- PAS_chr4_0512_peptide [cytoplasm] => PAS_chr4_0512_peptide [nucleus]. Importing PAS_chr4_0512 into n, no gene assigned.
- PAS_chr4_0512_subunit [nucleus] => PAS_chr4_0512_subunit [cytoplasm]. export PAS_chr4_0512 subunit from n, no gene assigned.
- PAS_chr4_0547_peptide [cytoplasm] => PAS_chr4_0547_peptide [nucleus]. Importing PAS_chr4_0547 into n, no gene assigned.
- PAS_chr4_0547_subunit [nucleus] => PAS_chr4_0547_subunit [cytoplasm]. export PAS_chr4_0547 subunit from n, no gene assigned.
- PAS_chr4_0661_peptide [cytoplasm] => PAS_chr4_0661_peptide [nucleus]. Importing PAS_chr4_0661 into n, no gene assigned.
- PAS_chr4_0661_subunit [nucleus] => PAS_chr4_0661_subunit [cytoplasm]. export PAS_chr4_0661 subunit from n, no gene assigned.
- PAS_chr4_0667_peptide [cytoplasm] => PAS_chr4_0667_peptide [nucleus]. Importing PAS_chr4_0667 into n, no gene assigned.
- PAS_chr4_0667_subunit [nucleus] => PAS_chr4_0667_subunit [cytoplasm]. export PAS_chr4_0667 subunit from n, no gene assigned.
- PAS_chr4_0701_peptide [cytoplasm] => PAS_chr4_0701_peptide [nucleus]. Importing PAS_chr4_0701 into n, no gene assigned.
- PAS_chr4_0701_subunit [nucleus] => PAS_chr4_0701_subunit [cytoplasm]. export PAS_chr4_0701 subunit from n, no gene assigned.
- PAS_chr4_0716_peptide [cytoplasm] => PAS_chr4_0716_peptide [nucleus]. Importing PAS_chr4_0716 into n, no gene assigned.
- PAS_chr4_0716_subunit [nucleus] => PAS_chr4_0716_subunit [cytoplasm]. export PAS_chr4_0716 subunit from n, no gene assigned.
- PAS_chr4_0717_peptide [cytoplasm] => PAS_chr4_0717_peptide [nucleus]. Importing PAS_chr4_0717 into n, no gene assigned.
- PAS_chr4_0717_subunit [nucleus] => PAS_chr4_0717_subunit [cytoplasm]. export PAS_chr4_0717 subunit from n, no gene assigned.
- PAS_chr4_0728_peptide [cytoplasm] => PAS_chr4_0728_peptide [nucleus]. Importing PAS_chr4_0728 into n, no gene assigned.
- PAS_chr4_0728_subunit [nucleus] => PAS_chr4_0728_subunit [cytoplasm]. export PAS_chr4_0728 subunit from n, no gene assigned.
- PAS_chr4_0742_peptide [cytoplasm] => PAS_chr4_0742_peptide [nucleus]. Importing PAS_chr4_0742 into n, no gene assigned.
- PAS_chr4_0742_subunit [nucleus] => PAS_chr4_0742_subunit [cytoplasm]. export PAS_chr4_0742 subunit from n, no gene assigned.
- PAS_chr4_0750_peptide [cytoplasm] => PAS_chr4_0750_peptide [nucleus]. Importing PAS_chr4_0750 into n, no gene assigned.
- PAS_chr4_0750_subunit [nucleus] => PAS_chr4_0750_subunit [cytoplasm]. export PAS_chr4_0750 subunit from n, no gene assigned.
- PAS_chr4_0761_peptide [cytoplasm] => PAS_chr4_0761_peptide [nucleus]. Importing PAS_chr4_0761 into n, no gene assigned.
- PAS_chr4_0761_subunit [nucleus] => PAS_chr4_0761_subunit [cytoplasm]. export PAS_chr4_0761 subunit from n, no gene assigned.
- PAS_chr4_0803_peptide [cytoplasm] => PAS_chr4_0803_peptide [nucleus]. Importing PAS_chr4_0803 into n, no gene assigned.
- PAS_chr4_0803_subunit [nucleus] => PAS_chr4_0803_subunit [cytoplasm]. export PAS_chr4_0803 subunit from n, no gene assigned.
- PAS_chr4_0831_peptide [cytoplasm] => PAS_chr4_0831_peptide [nucleus]. Importing PAS_chr4_0831 into n, no gene assigned.
- PAS_chr4_0831_subunit [nucleus] => PAS_chr4_0831_subunit [cytoplasm]. export PAS_chr4_0831 subunit from n, no gene assigned.
- PAS_chr4_0872_peptide [cytoplasm] => PAS_chr4_0872_peptide [nucleus]. Importing PAS_chr4_0872 into n, no gene assigned.
- PAS_chr4_0872_subunit [nucleus] => PAS_chr4_0872_subunit [cytoplasm]. export PAS_chr4_0872 subunit from n, no gene assigned.
- PAS_chr4_0901_peptide [cytoplasm] => PAS_chr4_0901_peptide [nucleus]. Importing PAS_chr4_0901 into n, no gene assigned.
- PAS_chr4_0901_subunit [nucleus] => PAS_chr4_0901_subunit [cytoplasm]. export PAS_chr4_0901 subunit from n, no gene assigned.
- PAS_chr4_0930_peptide [cytoplasm] => PAS_chr4_0930_peptide [nucleus]. Importing PAS_chr4_0930 into n, no gene assigned.
- PAS_chr4_0930_subunit [nucleus] => PAS_chr4_0930_subunit [cytoplasm]. export PAS_chr4_0930 subunit from n, no gene assigned.
- PAS_chr4_0952_peptide [cytoplasm] => PAS_chr4_0952_peptide [nucleus]. Importing PAS_chr4_0952 into n, no gene assigned.
- PAS_chr4_0952_subunit [nucleus] => PAS_chr4_0952_subunit [cytoplasm]. export PAS_chr4_0952 subunit from n, no gene assigned.
- PAS_chr4_0966_peptide [cytoplasm] => PAS_chr4_0966_peptide [nucleus]. Importing PAS_chr4_0966 into n, no gene assigned.
- PAS_chr4_0966_subunit [nucleus] => PAS_chr4_0966_subunit [cytoplasm]. export PAS_chr4_0966 subunit from n, no gene assigned.
- dummyER_translocate_3 [cytoplasm] => dummyER [endoplasmic reticulum]. dummyER_Post_translation_PSTA_sec_BIP_NEFS_complex, no gene assigned.
- H2O [cytoplasm] + dummyER_translocate_3 [cytoplasm] => dummyER [endoplasmic reticulum] + dummyER_sp [endoplasmic reticulum]. dummyER_Signal peptidase, no gene assigned.
- dummyER_sp [endoplasmic reticulum] => dummyER_sp [cytoplasm]. dummyER_export sp to cytosol, no gene assigned.
- 8 Ubiquitin_for_Transfer [cytoplasm] + dummyER_DSB_GPI_G6_OG_M1_M9_misf_G5 [endoplasmic reticulum] => 8 Ubiquitin [cytoplasm] + dummyER_DSB_GPI_G6_OG_M1_M9_misf_G6 [cytoplasm]. dummyER_DSB_GPI_G6_OG_M1_M9_Survaliancecplx formation of misfoled protein_Yos9p_Hrd1p_Hrd3p, no gene assigned.
- dummyER_DSB_GPI_G6_OG_M1_M9_misf_G6 [cytoplasm] => 0.256973 N-Acetyl-D-glucosamine 1-phosphate [cytoplasm] + 0.953892 D-Mannose [endoplasmic reticulum] + dummyER_misfolding [cytoplasm]. dummyER DSB GPI G6 OG M1 M9 ERAD sec Dsk2p Rad23p Png1p Uba1p complex, no gene assigned.
- dummyER_DSB_GPI_G6_OG_M1_M8_GPI_G1_COP [endoplasmic reticulum] => dummyER_DSB_GPI_G6_OG_M1_M8_GPI_G2_COP [cytoplasm]. dummyER_DSB_GPI_G6_OG_M1_M8_COPII_GPI_ERGLB_Sec13p_Sec31p_Sec16p_Sed4p_Sec5p_Sec17p COPII formation, no gene assigned.
- H2O [cytoplasm] + GTP [cytoplasm] + dummyER_DSB_GPI_G6_OG_M1_M8_GPI_G2_COP [cytoplasm] => H+ [cytoplasm] + Phosphate [cytoplasm] + GDP [cytoplasm] + dummyER_DSB_GPI_G6_OG_M1_M8 [Golgi]. dummyER_DSB_GPI_G6_OG_M1_M8_COPII_GPI_ERGLB_Ypt1p_Uso1p_Bet3p_Bet5p_Trs20p_Trs23p_Trs31p_Trs33p_complex COPII fusion, no gene assigned.
- dummyER_DSB_GPI_G6_OG_M1_M8_GNG_G4_GOG_G1_mature [Golgi] => dummyER_folding [cytoplasm]. dummyER DSB GPI G6 OG M1 M8 GNG G4 GOG G1 mature transportFromGolgiToOthercompartment, no gene assigned.
- 5 H2O [cytoplasm] + 5 ATP [cytoplasm] + PAS_chr1_COL_translocate_3 [cytoplasm] => 5 H+ [cytoplasm] + 5 Phosphate [cytoplasm] + 5 ADP [cytoplasm] + PAS_chr1_COL [endoplasmic reticulum]. PAS_chr1_COL_Post_translation_PSTA_sec_BIP_NEFS_complex, no gene assigned.
- H2O [cytoplasm] + PAS_chr1_COL_translocate_3 [cytoplasm] => PAS_chr1_COL [endoplasmic reticulum] + PAS_chr1_COL_sp [endoplasmic reticulum]. PAS_chr1_COL_Signal peptidase, no gene assigned.
- PAS_chr1_COL_sp [endoplasmic reticulum] => PAS_chr1_COL_sp [cytoplasm]. PAS_chr1_COL_export sp to cytosol, no gene assigned.
- 8 Ubiquitin_for_Transfer [cytoplasm] + PAS_chr1_COL_misf_G5 [endoplasmic reticulum] => 8 Ubiquitin [cytoplasm] + PAS_chr1_COL_misf_G6 [cytoplasm]. PAS_chr1_COL_Survaliancecplx formation of misfoled protein_Yos9p_Hrd1p_Hrd3p, no gene assigned.
- PAS_chr1_COL_COP_coated [endoplasmic reticulum] => PAS_chr1_COL_COP_coated [cytoplasm]. PAS_chr1_COL_COPII_common_ERGLA_Sec12p_Sar1p_Sec23p_Sec24p_Erv29p COPII formation, no gene assigned.
- H2O [cytoplasm] + GTP [cytoplasm] + PAS_chr1_COL_COP_coated [cytoplasm] => H+ [cytoplasm] + Phosphate [cytoplasm] + GDP [cytoplasm] + PAS_chr1_COL [Golgi]. PAS_chr1_COL_COPII_common_ERGLA_Ypt1p_Uso1p_Bet3p_Bet5p_Trs20p_Trs23p_Trs31p_Trs33p COPII fusion, no gene assigned.
- H2O [cytoplasm] + GTP [cytoplasm] + PAS_chr1_COL_mature [Golgi] => H+ [cytoplasm] + Phosphate [cytoplasm] + GDP [cytoplasm] + PAS_chr1_COL_mature [cell envelope]. PAS chr1 COL mature HDSVI Arf1p Pep12p Swa2p Chc1p Clc1p Apl4p Apl2p Apm1p Aps1p, no gene assigned.
- H2O [cytoplasm] + GTP [cytoplasm] + PAS_chr1_COL_mature [cell envelope] => H+ [cytoplasm] + Phosphate [cytoplasm] + GDP [cytoplasm] + PAS_chr1_COL_folding [extracellular]. PAS chr1 COL mature HDSVII Vps1p Chc1p Clc1p, no gene assigned.
- H+ [extracellular] + 4-Aminobutanoate [extracellular] => H+ [cytoplasm] + 4-Aminobutanoate [cytoplasm]. 4-aminobutyrate reversible transport in via proton symport, encoded by PAS_chr2-1_0129.